# De Novo Triacylglycerol Biosynthesis TG(18:2(9Z,12Z)/14:1(9Z)/18:3(6Z,9Z,12Z)) (SMP0156692)

Organism: Bos taurus
Category: Metabolite Pathway / Metabolic
Propagated by homology from SMP0024203

## Description
A triglyceride (TG, triacylglycerol, TAG, or triacylglyceride) is an ester derived from glycerol and three fatty acids. Triglycerides are the main constituents of body fat in humans and other animals, as well as vegetable fat. They are also present in the blood to enable the bidirectional transference of adipose fat and blood glucose from the liver, and are a major component of human skin oils. (Wikipedia) De novo biosynthesis of triglycerides is also known as the phosphatidic acid pathway, and it is mainly associated with the liver and adipose tissue. All membrane-localized enzymes are coloured dark green in the image. First, dihydroxyacetone phosphate (or glycerone phosphate) from glycolysis is used by the cytosolic enzyme glycerol-3-phosphate dehydrogenase [NAD(+)] to synthesize sn-glycerol 3-phosphate. Second, the mitochondrial outer membrane enzyme glycerol-3-phosphate acyltransferase esterifies an acyl-group to the sn-1 position of sn-glycerol 3-phosphate to form 1-acyl-sn-glycerol 3-phosphate (lysophosphatidic acid or LPA). The next three steps are localized to the endoplasmic reticulum membrane. The enzyme 1-acyl-sn-glycerol-3-phosphate acyltransferase converts LPA into phosphatidic acid (1,2-diacyl-sn-glycerol 3-phosphate) by esterifying an acyl-group to the sn-2 position of the glycerol backbone. Next, magnesium-dependent phosphatidate phosphatase catalyzes the conversion of phosphatidic acid into diacylglycerol. Last, the enzyme diacylglycerol O-acyltransferase synthesizes triacylglycerol from diacylglycerol and a fatty acyl-CoA.

## Reactions among these elements
1. Dihydroxyacetone phosphate + NADH => Glycerol 3-phosphate + NAD; catalyst: Glycerol-3-phosphate dehydrogenase [NAD(+)], cytoplasmic (GPD1)
2. Linoleoyl-CoA + Glycerol 3-phosphate => Coenzyme A + LysoPA(18:2(9Z,12Z)/0:0); catalyst: Glycerol-3-phosphate acyltransferase (GNPAT), glycerol-3-phosphate acyltransferase
3. LysoPA(18:2(9Z,12Z)/0:0) + Myristoleoyl-CoA => Coenzyme A + PA(18:2(9Z,12Z)/14:1(9Z)); catalyst: 1-Acyl-sn-glycerol-3-phosphate acyltransferase
4. PA(18:2(9Z,12Z)/14:1(9Z)) + Water => DG(18:2(9Z,12Z)/14:1(9Z)/0:0) + Phosphate; catalyst: Phosphatidate phosphatase
5. DG(18:2(9Z,12Z)/14:1(9Z)/0:0) + γ-Linolenoyl-CoA => TG(18:2(9Z,12Z)/14:1(9Z)/18:3(6Z,9Z,12Z)) + Coenzyme A; catalyst: Diacylglycerol O-acyltransferase

## Proteins
Glycerol-3-phosphate dehydrogenase [NAD(+)], cytoplasmic (GPD1, Q5EA88)

## Metabolites
Coenzyme A; DG(18:2(9Z,12Z)/14:1(9Z)/0:0); Dihydroxyacetone phosphate; Glycerol 3-phosphate; Hydrogen Ion; Linoleoyl-CoA; LysoPA(18:2(9Z,12Z)/0:0); Myristoleoyl-CoA; NAD; NADH; PA(18:2(9Z,12Z)/14:1(9Z)); Phosphate; TG(18:2(9Z,12Z)/14:1(9Z)/18:3(6Z,9Z,12Z)); Water; γ-Linolenoyl-CoA

## References
PMID 16305752, PMID 16276094, PMID 11860120, PMID 19393038, PMID 11827942, PMID 12077321